One subsystem of 1283.78 (emmamglass/ProbioticsAndWomensHealth), a genome-scale metabolic model of Staphylococcus haemolyticus: 13 reactions and 21 genes.
The model file names no subsystems; reactions are grouped by the subsystem or pathway that their identifiers have in BiGG, VMH, KEGG or MetaCyc, so a group may be only a fragment of its pathway.
The model names genes by KEGG entries, such as rul:UC8_24940. These are probably homologs, not this organism's own genes.

reaction | equation | compartment | EC | gene rule | PMID
4-epimerase | UDP-glucose <-> UDP-galactose | cytosol | 5.1.3.2 | rul:UC8_24940 or baco:OXB_0094 or puv:PUV_23990 or tvo:TVG0060866 or shom:EGX58_06110 | -
Protein-N(pai)-phosphohistidine:sugar N(pai)-phosphotransferase | beta-Lactose + Protein N-pros-phosphohistidine <-> Lactose-6-phosphate + Protein histidine | cytosol | 2.7.1.69 | shom:EGX58_07685 or slg:SLGD_00829 or schr:DWB92_03165 or slg:SLGD_00830 or str:Sterm_3458 | -
Lactose 6-phosphate 6-phosphogalactohydrolase | H2O + Lactose-6-phosphate <-> 6-Phospho-D-galactose + beta-D-Glucose | cytosol | 3.2.1.85 | sha:SH0848 | -
D-Galactose 6-phosphate ketol-isomerase | 6-Phospho-D-galactose <-> D-Tagatose 6-phosphate | cytosol | 5.3.1.26 | sha:SH0843 or slg:SLGD_00825 | -
CTP:D-Tagatose 6-phosphate 1-phosphotransferase | D-Tagatose 6-phosphate + CTP <-> D-Tagatose 1,6-biphosphate + H+ + CDP | cytosol | 2.7.1.11 | shh:ShL2_01111 | -
ITP:D-Tagatose 6-phosphate 1-phosphotransferase | ITP + D-Tagatose 6-phosphate <-> IDP + H+ + D-Tagatose 1,6-biphosphate | cytosol | 2.7.1.11 | shh:ShL2_01111 | -
UTP:D-Tagatose 6-phosphate 1-phosphotransferase | UTP + D-Tagatose 6-phosphate <-> UDP + H+ + D-Tagatose 1,6-biphosphate | cytosol | 2.7.1.11 | shh:ShL2_01111 | -
ATP:D-tagatose-6-phosphate 1-phosphotransferase | ATP + D-Tagatose 6-phosphate <-> ADP + H+ + D-Tagatose 1,6-biphosphate | cytosol | 2.7.1.11, 2.7.1.144, 2.7.1.56 | shh:ShL2_01111 or sha:SH0844 | -
D-Tagatose 1,6-Bisphosphate D-Glyceraldehyde-3-Phosphate-Lyase (Glycerone-Phosphate-Forming) | D-Tagatose 1,6-biphosphate <-> Glycerone-phosphate + Glyceraldehyde3-phosphate | cytosol | 4.1.2.40 | sha:SH0845 | -
Protein-N(pai)-phosphohistidine:sugar N(pai)-phosphotransferase | Dulcose + Protein N-pros-phosphohistidine <-> Galactitol 1-phosphate + Protein histidine | cytosol | 2.7.1.69 | laca:LAC1533_1953 | -
Stachyose Fructohydrolase | Stachyose + H2O <-> Manninotriose + D-Fructose | cytosol | 3.2.1.26 | spas:STP1_1365 or sha:SH0991 | -
Sucrose Alpha-Glucohydrolase | H2O + Sucrose <-> D-Fructose + ALPHA-D-GLUCOSE | cytosol | 3.2.1.10, 3.2.1.20, 3.2.1.26 | spas:STP1_1365 or sha:SH0991 or dco:SAMEA4475696_1400 or shh:ShL2_01291 | -
Raffinose Fructohydrolase | Melitose + H2O <-> Melibiose + D-Fructose | cytosol | 3.2.1.26 | spas:STP1_1365 or sha:SH0991 | -

Genes: shh:ShL2_01111, sha:SH0844, rul:UC8_24940, baco:OXB_0094, puv:PUV_23990, tvo:TVG0060866, shom:EGX58_06110, shom:EGX58_07685, slg:SLGD_00829, schr:DWB92_03165, slg:SLGD_00830, str:Sterm_3458, spas:STP1_1365, sha:SH0991, dco:SAMEA4475696_1400, shh:ShL2_01291, sha:SH0848, sha:SH0843, slg:SLGD_00825, sha:SH0845, laca:LAC1533_1953

Subsystem: Galactose metabolism